EMBL GEMs Ureibacillus thermosphaericus str Thermo BF: Glycine and Serine Metabolism
Organism: Ureibacillus thermosphaericus str Thermo BF
11 reactions and 11 genes.
The model file names no subsystems; reactions are grouped by the subsystem or pathway that their identifiers have in BiGG, VMH, KEGG or MetaCyc, so a group may be only a fragment of its pathway.

1. Alanine glyoxylate aminotransferase  irreversible (AGTi), EC 2.6.1.44
   L-Alanine + Glyoxylate <=> Glycine + Pyruvate  (cytosol)
   Genes: WP_016837574.1

2. Glycine hydroxymethyltransferase, reversible (GHMT2r), EC 2.1.2.1
   L-Serine + 5,6,7,8-Tetrahydrofolate <=> Glycine + H2O + 5,10-Methylenetetrahydrofolate  (cytosol)
   Genes: WP_016837245.1

3. Glycine C-acetyltransferase (GLYAT), EC 2.3.1.37
   Acetyl-CoA + Glycine <=> L-2-Amino-3-oxobutanoate + Coenzyme A  (cytosol)
   Genes: WP_016837343.1

4. D-serine dehydrogenase (DSERDHr)
   Nicotinamide adenine dinucleotide phosphate + D-Serine <=> 2-Aminomalonate semialdehyde + H+ + Nicotinamide adenine dinucleotide phosphate - reduced  (cytosol)
   Genes: WP_016837821.1

5. L-serine dehydrogenase (LSERDHr), EC 1.1.1.276
   Nicotinamide adenine dinucleotide phosphate + L-Serine <=> 2-Aminomalonate semialdehyde + H+ + Nicotinamide adenine dinucleotide phosphate - reduced  (cytosol)
   Genes: WP_016837821.1

6. Glycerate kinase (GLYCK2), EC 2.7.1.31
   ATP + (R)-Glycerate => D-Glycerate 2-phosphate + ADP + H+  (cytosol)
   Genes: WP_016839115.1

7. Phosphoglycerate dehydrogenase (PGCD), EC 1.1.1.95
   3-Phospho-D-glycerate + Nicotinamide adenine dinucleotide => 3-Phosphohydroxypyruvate + H+ + Nicotinamide adenine dinucleotide - reduced  (cytosol)
   Genes: WP_016838156.1

8. Phosphoserine transaminase (PSERT), EC 2.6.1.52
   3-Phosphohydroxypyruvate + L-Glutamate => 2-Oxoglutarate + O-Phospho-L-serine  (cytosol)
   Genes: WP_016838032.1

9. Phosphoserine phosphatase (L-serine) (PSP_L), EC 3.1.3.3
   H2O + O-Phospho-L-serine => Phosphate + L-Serine  (cytosol)
   Genes: WP_026018995.1

10. L-serine deaminase (SERD_L), EC 4.3.1.19
   L-Serine => Ammonium + Pyruvate  (cytosol)
   Genes: WP_016837454.1 and WP_016837455.1

11. D-serine deaminase (SERD_D), EC 4.3.1.18
   D-Serine => Ammonium + Pyruvate  (cytosol)
   Genes: WP_016837015.1